AGORA2 Streptococcus agalactiae GB00984: Transport, extracellular (part 3 of 3)
Organism: Streptococcus agalactiae GB00984
470 reactions and 128 genes.

308. Sodium Proton Antiporter (H:Na Is 1:1)
   H+ [extracellular space] + Sodium [cytosol] <-> H+ [cytosol] + Sodium [extracellular space]
   Genes: (SAG0375_RS120620 or SAG0375_RS119110) or ((SAG0375_RS120620 or SAG0375_RS119110) and unknown gene)

309. Transport of Ammonium ion, EC 3.2.1.18
   Ammonium [extracellular space] <-> Ammonium [cytosol]

310. Glucuronate transport in via proton symport Nisoldipine (M5) Glucuronide
   H+ [extracellular space] + Nisoldipine (M5) Glucuronide [extracellular space] -> H+ [cytosol] + Nisoldipine (M5) Glucuronide [cytosol]

311. beta-glucuronidase reaction product export Nisoldipine (M5)
   Nisoldipine (M5) [cytosol] -> Nisoldipine (M5) [extracellular space]

312. Glucuronate transport in via proton symport Norverapamil Glucuronide
   H+ [extracellular space] + Norverapamil Glucuronide [extracellular space] -> H+ [cytosol] + Norverapamil Glucuronide [cytosol]

313. beta-glucuronidase reaction product export Norverapamil
   Norverapamil [cytosol] -> Norverapamil [extracellular space]

314. Glucuronate transport in via proton symport N-Hydroxylated Phenacetin Glucuronide
   N-Hydroxylated Phenacetin Glucuronide [extracellular space] + H+ [extracellular space] -> N-Hydroxylated Phenacetin Glucuronide [cytosol] + H+ [cytosol]

315. beta-glucuronidase reaction product export N-Hydroxylated Phenacetin
   N-Hydroxylated Phenacetin [cytosol] -> N-Hydroxylated Phenacetin [extracellular space]

316. O2 transport in via diffusion
   O2 [extracellular space] -> O2 [cytosol]

317. Glucuronate transport in via proton symport O-Desmethylepigalantamine Glucuronide
   H+ [extracellular space] + O-Desmethylepigalantamine Glucuronide [extracellular space] -> H+ [cytosol] + O-Desmethylepigalantamine Glucuronide [cytosol]

318. beta-glucuronidase reaction product export O-Desmethylepigalantamine
   O-Desmethylepigalantamine [cytosol] -> O-Desmethylepigalantamine [extracellular space]

319. Glucuronate transport in via proton symport O-Desmethylgalantamine Glucuronide
   H+ [extracellular space] + O-Desmethylgalantamine Glucuronide [extracellular space] -> H+ [cytosol] + O-Desmethylgalantamine Glucuronide [cytosol]

320. beta-glucuronidase reaction product export O-Desmethylgalantamine
   O-Desmethylgalantamine [cytosol] -> O-Desmethylgalantamine [extracellular space]

321. Glucuronate transport in via proton symport Etravarine Monohydroxylated Glucuronide (M7)
   H+ [extracellular space] + Etravarine Monohydroxylated Glucuronide (M7) [extracellular space] -> H+ [cytosol] + Etravarine Monohydroxylated Glucuronide (M7) [cytosol]

322. beta-glucuronidase reaction product export Etravarine Monohydroxylated (M1  M2  M3)
   Etravarine Monohydroxylated (M1, M2, M3) [cytosol] -> Etravarine Monohydroxylated (M1, M2, M3) [extracellular space]

323. Glucuronate transport in via proton symport Phenobarbital O-Glucuronide
   H+ [extracellular space] + Phenobarbital O-Glucuronide [extracellular space] -> H+ [cytosol] + Phenobarbital O-Glucuronide [cytosol]

324. beta-glucuronidase reaction product export P-Hydroxyphenobarbital
   P-Hydroxyphenobarbital [cytosol] -> P-Hydroxyphenobarbital [extracellular space]

325. Lead (Pb+2) ABC transporter
   ATP [cytosol] + H2O [cytosol] + Lead [cytosol] -> ADP [cytosol] + H+ [cytosol] + Lead [extracellular space] + phosphate [cytosol]
   Genes: SAG0375_RS121840 or SAG0375_RS121805 or SAG0375_RS121830

326. L-phenylalanine reversible transport via proton symport
   H+ [extracellular space] + L-phenylalanine [extracellular space] <-> H+ [cytosol] + L-phenylalanine [cytosol]

327. Glucuronate transport in via proton symport 3-(3-Hydroxyphenyl)Propionate Glucuronide
   H+ [extracellular space] + 3-(3-Hydroxyphenyl)Propionate Glucuronide [extracellular space] -> H+ [cytosol] + 3-(3-Hydroxyphenyl)Propionate Glucuronide [cytosol]

328. beta-glucuronidase reaction product export 3-(3-hydroxyphenyl)propionate
   p-hydroxyphenylpropionic acid [cytosol] -> p-hydroxyphenylpropionic acid [extracellular space]

329. Glucuronate transport in via proton symport Phenacetin Glucuronide
   H+ [extracellular space] + Phenacetin Glucuronide [extracellular space] -> H+ [cytosol] + Phenacetin Glucuronide [cytosol]

330. phosphate transport via ABC system, EC 3.6.3.27
   ATP [cytosol] + H2O [cytosol] + phosphate [extracellular space] -> ADP [cytosol] + H+ [cytosol] + 2 phosphate [cytosol]
   Genes: (SAG0375_RS120060 or SAG0375_RS118735) and (SAG0375_RS118740 or SAG0375_RS120065) and (SAG0375_RS118745 or SAG0375_RS120070) and (SAG0375_RS120080 or SAG0375_RS118750 or SAG0375_RS120075)

331. Pantothenate transport via ECF transporter
   ATP [cytosol] + H2O [cytosol] + (R)-Pantothenate [extracellular space] -> ADP [cytosol] + H+ [cytosol] + phosphate [cytosol] + (R)-Pantothenate [cytosol]

332. Glucuronate transport in via proton symport Probenecid Acyl Beta-D-Glucuronide
   H+ [extracellular space] + Probenecid Acyl Beta-D-Glucuronide [extracellular space] -> H+ [cytosol] + Probenecid Acyl Beta-D-Glucuronide [cytosol]

333. beta-glucuronidase reaction product export Probenecid
   Probenecid [cytosol] -> Probenecid [extracellular space]

334. Glucuronate transport in via proton symport Prontosil Glucuronide
   H+ [extracellular space] + Prontosil Glucuronide [extracellular space] -> H+ [cytosol] + Prontosil Glucuronide [cytosol]

335. beta-glucuronidase reaction product export Prontosil
   Prontosil [cytosol] -> Prontosil [extracellular space]

336. Glucuronate transport in via proton symport Propranolol Glucuronide
   H+ [extracellular space] + Propranolol Glucuronide [extracellular space] -> H+ [cytosol] + Propranolol Glucuronide [cytosol]

337. beta-glucuronidase reaction product export Propranolol
   Propranolol [cytosol] -> Propranolol [extracellular space]

338. L-proline transport via ABC system
   ATP [cytosol] + H2O [cytosol] + L-proline [extracellular space] -> ADP [cytosol] + H+ [cytosol] + phosphate [cytosol] + L-proline [cytosol]
   Genes: SAG0375_RS117865 or SAG0375_RS0111295

339. Glucuronate transport in via proton symport Paroxetine Mii Glucuronide
   H+ [extracellular space] + Paroxetine Mii Glucuronide [extracellular space] -> H+ [cytosol] + Paroxetine Mii Glucuronide [cytosol]

340. beta-glucuronidase reaction product export Paroxetine Mii
   Paroxetine Mii [cytosol] -> Paroxetine Mii [extracellular space]

341. Glucuronate transport in via proton symport Paroxetine Mi Glucuronide
   H+ [extracellular space] + Paroxetine Mi Glucuronide [extracellular space] -> H+ [cytosol] + Paroxetine Mi Glucuronide [cytosol]

342. beta-glucuronidase reaction product export Paroxetine Mi
   Paroxetine Mi [cytosol] -> Paroxetine Mi [extracellular space]

343. Putrescine-ABC transport, EC 3.6.3.31
   ATP [cytosol] + H2O [cytosol] + Putrescine [extracellular space] -> ADP [cytosol] + H+ [cytosol] + phosphate [cytosol] + Putrescine [cytosol]
   Genes: unknown gene and SAG0375_RS121085 and SAG0375_RS121095 and SAG0375_RS121100 and unknown genes and SAG0375_RS121090

344. Glucuronate transport in via proton symport pitavastatin-glucuronide
   H+ [extracellular space] + pitavastatin-glucuronide [extracellular space] -> H+ [cytosol] + pitavastatin-glucuronide [cytosol]

345. beta-glucuronidase reaction product export pitavastatin
   pitavastatin [cytosol] -> pitavastatin [extracellular space]

346. Glucuronate transport in via proton symport pravastatin glucuronide
   H+ [extracellular space] + pravastatin glucuronide [extracellular space] -> H+ [cytosol] + pravastatin glucuronide [cytosol]

347. beta-glucuronidase reaction product export pravastatin
   pravastatin [cytosol] -> pravastatin [extracellular space]

348. Ubiquinone-8 uptake via ABC transporter
   ATP [cytosol] + H2O [cytosol] + Ubiquinone-8 [extracellular space] -> ADP [cytosol] + H+ [cytosol] + phosphate [cytosol] + Ubiquinone-8 [cytosol]

349. Glucuronate transport in via proton symport Lactam N-Glucuronide Of R406
   H+ [extracellular space] + Lactam N-Glucuronide Of R406 [extracellular space] -> H+ [cytosol] + Lactam N-Glucuronide Of R406 [cytosol]

350. beta-glucuronidase reaction product export R406
   R406 [cytosol] -> R406 [extracellular space]

351. Glucuronate transport in via proton symport Glucuronide R529
   H+ [extracellular space] + Glucuronide R529 [extracellular space] -> H+ [cytosol] + Glucuronide R529 [cytosol]

352. beta-glucuronidase reaction product export R529
   R529 [cytosol] -> R529 [extracellular space]

353. beta-glucuronidase reaction product export regorafenib
   Regorafenib [cytosol] -> Regorafenib [extracellular space]

354. Glucuronate transport in via proton symport Repaglinide Acyl-Beta-D-Glucuronide
   H+ [extracellular space] + Repaglinide Acyl-Beta-D-Glucuronide [extracellular space] -> H+ [cytosol] + Repaglinide Acyl-Beta-D-Glucuronide [cytosol]

355. beta-glucuronidase reaction product export Repaglinide
   Repaglinide [cytosol] -> Repaglinide [extracellular space]

356. riboflavin transport in via proton symport reversible
   H+ [extracellular space] + Riboflavin [extracellular space] <-> H+ [cytosol] + Riboflavin [cytosol]
   Genes: SAG0375_RS115840

357. Glucuronate transport in via proton symport SKF 104557 Carbamyl Glucuronide
   H+ [extracellular space] + SKF 104557 Carbamyl Glucuronide [extracellular space] -> H+ [cytosol] + SKF 104557 Carbamyl Glucuronide [cytosol]

358. beta-glucuronidase reaction product export SKF 104557  (N-Despropyl Ropinirole)
   SKF 104557 (N-Despropyl Ropinirole) [cytosol] -> SKF 104557 (N-Despropyl Ropinirole) [extracellular space]

359. Glucuronate transport in via proton symport SKF 96990 Glucuronide
   H+ [extracellular space] + SKF 96990 Glucuronide [extracellular space] -> H+ [cytosol] + SKF 96990 Glucuronide [cytosol]

360. beta-glucuronidase reaction product export SKF 96990
   SKF 96990 [cytosol] -> SKF 96990 [extracellular space]

361. Glucuronate transport in via proton symport SKF 89124 Glucuronide
   H+ [extracellular space] + SKF 89124 Glucuronide [extracellular space] -> H+ [cytosol] + SKF 89124 Glucuronide [cytosol]

362. beta-glucuronidase reaction product export Hydroxy Ropinirole
   Hydroxy Ropinirole [cytosol] -> Hydroxy Ropinirole [extracellular space]

363. Glucuronate transport in via proton symport rosuvastatin-glucuronide
   H+ [extracellular space] + rosuvastatin-glucuronide [extracellular space] -> H+ [cytosol] + rosuvastatin-glucuronide [cytosol]

364. beta-glucuronidase reaction product export rosuvastatin
   rosuvastatin [cytosol] -> rosuvastatin [extracellular space]

365. Glucuronate transport in via proton symport R-6-Hydroxywarfarin Glucuronate
   R-6-Hydroxywarfarin Glucuronate [extracellular space] + H+ [extracellular space] -> R-6-Hydroxywarfarin Glucuronate [cytosol] + H+ [cytosol]

366. beta-glucuronidase reaction product export R-6-Hydroxywarfarin
   R-6-Hydroxywarfarin [cytosol] -> R-6-Hydroxywarfarin [extracellular space]

367. Glucuronate transport in via proton symport R-7-Hydroxy Warfarin Glucuronate
   R-7-Hydroxy Warfarin Glucuronate [extracellular space] + H+ [extracellular space] -> R-7-Hydroxy Warfarin Glucuronate [cytosol] + H+ [cytosol]

368. beta-glucuronidase reaction product export R-7-Hydroxywarfarin
   R-7-Hydroxywarfarin [cytosol] -> R-7-Hydroxywarfarin [extracellular space]

369. Glucuronate transport in via proton symport R-8-Hydroxywarfarin Glucuronate
   R-8-Hydroxywarfarin Glucuronate [extracellular space] + H+ [extracellular space] -> R-8-Hydroxywarfarin Glucuronate [cytosol] + H+ [cytosol]

370. beta-glucuronidase reaction product export R-8-Hydroxywarfarin
   R-8-Hydroxywarfarin [cytosol] -> R-8-Hydroxywarfarin [extracellular space]

371. salicin transport via PEP:Pyr PTS
   Phosphoenolpyruvate [cytosol] + Salicin [extracellular space] -> Pyruvate [cytosol] + Salicin 6-phosphate [cytosol]
   Genes: (SAG0375_RS118525 or SAG0375_RS111890) and unknown gene and (SAG0375_RS118525 or SAG0375_RS111890) and (SAG0375_RS118525 or SAG0375_RS111890) and SAG0375_RS112045

372. D sorbitol transport via PEPPyr PTS
   Phosphoenolpyruvate [cytosol] + D-glucitol [extracellular space] -> Pyruvate [cytosol] + D-Sorbitol 6-phosphate [cytosol]
   Genes: SAG0375_RS112045 and unknown genes

373. beta-glucuronidase reaction product export Sb-611855 (Intermediate Of M3)
   Sb-611855 (Intermediate Of M3) [cytosol] -> Sb-611855 (Intermediate Of M3) [extracellular space]

374. beta-glucuronidase reaction product export Sb_Y (Intermediate Of M4)
   Sb_Y (Intermediate Of M4) [cytosol] -> Sb_Y (Intermediate Of M4) [extracellular space]

375. Glucuronate transport in via proton symport SCH 488128
   H+ [extracellular space] + SCH 488128 [extracellular space] -> H+ [cytosol] + SCH 488128 [cytosol]

376. Glucuronate transport in via proton symport SCH 57871 Glucuronide
   H+ [extracellular space] + SCH 57871 Glucuronide [extracellular space] -> H+ [cytosol] + SCH 57871 Glucuronide [cytosol]

377. beta-glucuronidase reaction product export SCH 57871
   SCH 57871 [cytosol] -> SCH 57871 [extracellular space]

378. L-serine reversible transport via proton symport
   H+ [extracellular space] + L-serine [extracellular space] <-> H+ [cytosol] + L-serine [cytosol]

379. Glucuronate transport in via proton symport Nw 1689 Acyl Glucuronide
   H+ [extracellular space] + Nw 1689 Acyl Glucuronide [extracellular space] -> H+ [cytosol] + Nw 1689 Acyl Glucuronide [cytosol]

380. beta-glucuronidase reaction product export Nw 1689 (N-Dealkylated Safinamide)
   Nw 1689 (N-Dealkylated Safinamide) [cytosol] -> Nw 1689 (N-Dealkylated Safinamide) [extracellular space]

381. Glucuronate transport in via proton symport Sulfathiazole Glucuronide
   H+ [extracellular space] + Sulfathiazole Glucuronide [extracellular space] -> H+ [cytosol] + Sulfathiazole Glucuronide [cytosol]

382. beta-glucuronidase reaction product export Sulfathiazole
   Sulfathiazole [cytosol] -> Sulfathiazole [extracellular space]

383. Glucuronate transport in via proton symport simvastatin-acyl-glucuronide
   H+ [extracellular space] + simvastatin-acyl-glucuronide [extracellular space] -> H+ [cytosol] + simvastatin-acyl-glucuronide [cytosol]

384. Glucuronate transport in via proton symport 2-Sulfamoylacetylphenol Glucuronide
   H+ [extracellular space] + 2-Sulfamoylacetylphenol Glucuronide [extracellular space] -> H+ [cytosol] + 2-Sulfamoylacetylphenol Glucuronide [cytosol]

385. beta-glucuronidase reaction product export 2-Sulfamoylacetylphenol
   2-Sulfamoylacetylphenol [cytosol] -> 2-Sulfamoylacetylphenol [extracellular space]

386. beta-glucuronidase reaction product export simvastatin dihydroxy acid form
   simvastatin dihydroxy acid form [cytosol] -> simvastatin dihydroxy acid form [extracellular space]

387. Glucuronate transport in via proton symport SN38 glucuronide
   H+ [extracellular space] + SN38 glucuronide [extracellular space] -> H+ [cytosol] + SN38 glucuronide [cytosol]

388. beta-glucuronidase reaction product export SN-38 (active metabolite of irinotecan)
   SN-38 [cytosol] -> SN-38 [extracellular space]

389. sulfate transport in via proton symport
   H+ [extracellular space] + sulfate [extracellular space] <-> H+ [cytosol] + sulfate [cytosol]

390. spermidine transport via ABC system, EC 3.6.3.31
   ATP [cytosol] + H2O [cytosol] + Spermidine [extracellular space] -> ADP [cytosol] + H+ [cytosol] + phosphate [cytosol] + Spermidine [cytosol]
   Genes: SAG0375_RS121090 and unknown gene and SAG0375_RS121100 and unknown gene and SAG0375_RS121095 and SAG0375_RS121085 and unknown gene

391. Glucuronate transport in via proton symport Sulfinpyrazone Glucuronide
   H+ [extracellular space] + Sulfinpyrazone Glucuronide [extracellular space] -> H+ [cytosol] + Sulfinpyrazone Glucuronide [cytosol]

392. Glucuronate transport in via proton symport Sulfinpyrazone Sulfone Glucuronide
   H+ [extracellular space] + Sulfinpyrazone Sulfone Glucuronide [extracellular space] -> H+ [cytosol] + Sulfinpyrazone Sulfone Glucuronide [cytosol]

393. beta-glucuronidase reaction product export Sulfinpyrazone Sulfone
   Sulfinpyrazone Sulfone [cytosol] -> Sulfinpyrazone Sulfone [extracellular space]

394. beta-glucuronidase reaction product export Sulfinpyrazone
   Sulfinpyrazone [cytosol] -> Sulfinpyrazone [extracellular space]

395. Glucuronate transport in via proton symport Sitagliptin M3 (Ether Glucuronide Conjugate Of A Hydroxylated Derivative)
   H+ [extracellular space] + Sitagliptin M3 (Ether Glucuronide Conjugate Of A Hydroxylated Derivative) [extracellular space] -> H+ [cytosol] + Sitagliptin M3 (Ether Glucuronide Conjugate Of A Hydroxylated Derivative) [cytosol]

396. Glucuronate transport in via proton symport Sitagliptin M4 (N-Carbomyl Glucuronide Conjugate)
   H+ [extracellular space] + Sitagliptin M4 (N-Carbomyl Glucuronide Conjugate) [extracellular space] -> H+ [cytosol] + Sitagliptin M4 (N-Carbomyl Glucuronide Conjugate) [cytosol]

397. beta-glucuronidase reaction product export Sitagliptin
   Sitagliptin [cytosol] -> Sitagliptin [extracellular space]

398. Succinate transport via diffusion
   Succinate [cytosol] <-> Succinate [extracellular space]

399. sucrose transport via PEP:Pyr PTS, EC 2.7.1.69
   Phosphoenolpyruvate [cytosol] + Sucrose [extracellular space] -> Pyruvate [cytosol] + Sucrose 6-phosphate [cytosol]
   Genes: SAG0375_RS113785 and unknown gene and SAG0375_RS113785 and SAG0375_RS112045

400. Glucuronate transport in via proton symport S-4-Hydroxywarfarin Glucuronate
   S-4-Hydroxywarfarin Glucuronate [extracellular space] + H+ [extracellular space] -> S-4-Hydroxywarfarin Glucuronate [cytosol] + H+ [cytosol]

401. beta-glucuronidase reaction product export S-4-Hydroxywarfarin
   S-4-Hydroxywarfarin [cytosol] -> S-4-Hydroxywarfarin [extracellular space]

402. Glucuronate transport in via proton symport S-6-Hydroxywarfarin Glucuronate
   S-6-Hydroxywarfarin Glucuronate [extracellular space] + H+ [extracellular space] -> S-6-Hydroxywarfarin Glucuronate [cytosol] + H+ [cytosol]

403. beta-glucuronidase reaction product export S-6-Hydroxywarfarin
   S-6-Hydroxywarfarin [cytosol] -> S-6-Hydroxywarfarin [extracellular space]

404. Glucuronate transport in via proton symport N-(2-Methyl-3-Chlorophenyl)-Anthranilic Acid
   H+ [extracellular space] + N-(2-Methyl-3-Chlorophenyl)-Anthranilic Acid [extracellular space] -> H+ [cytosol] + N-(2-Methyl-3-Chlorophenyl)-Anthranilic Acid [cytosol]

405. Glucuronate transport in via proton symport Troglitazone Glucuronide
   H+ [extracellular space] + Troglitazone Glucuronide [extracellular space] -> H+ [cytosol] + Troglitazone Glucuronide [cytosol]

406. beta-glucuronidase reaction product export Troglitazone
   Troglitazone [cytosol] -> Troglitazone [extracellular space]

407. thiamine transport via ABC system
   ATP [cytosol] + H2O [cytosol] + Thiamin [extracellular space] -> ADP [cytosol] + H+ [cytosol] + phosphate [cytosol] + Thiamin [cytosol]
   Genes: 1154966.3.2048.peg

408. L-threonine reversible transport via proton symport
   H+ [extracellular space] + L-threonine [extracellular space] <-> H+ [cytosol] + L-threonine [cytosol]

409. beta-glucuronidase reaction product export thiomethyl-sulphoxide-conjugate-acetaminophen
   thiomethyl-sulphoxide-conjugate-acetaminophen [cytosol] -> thiomethyl-sulphoxide-conjugate-acetaminophen [extracellular space]

410. beta-glucuronidase reaction product export Tolfenamic Acid 1A
   Tolfenamic Acid 1A [cytosol] -> Tolfenamic Acid 1A [extracellular space]

411. beta-glucuronidase reaction product export Tolfenamic Acid 1B
   Tolfenamic Acid 1B [cytosol] -> Tolfenamic Acid 1B [extracellular space]

412. beta-glucuronidase reaction product export Tolfenamic Acid 1X
   Tolfenamic Acid 1X [cytosol] -> Tolfenamic Acid 1X [extracellular space]

413. beta-glucuronidase reaction product export Tolfenamic Acid 2A
   Tolfenamic Acid 2A [cytosol] -> Tolfenamic Acid 2A [extracellular space]

414. beta-glucuronidase reaction product export Tolfenamic Acid 2
   Tolfenamic Acid 2 [cytosol] -> Tolfenamic Acid 2 [extracellular space]

415. beta-glucuronidase reaction product export Tolfenamic Acid 3
   Tolfenamic Acid 3 [cytosol] -> Tolfenamic Acid 3 [extracellular space]

416. beta-glucuronidase reaction product export Tolfenamic Acid 4
   Tolfenamic Acid 4 [cytosol] -> Tolfenamic Acid 4 [extracellular space]

417. Glucuronate transport in via proton symport N-(2-Hydroxymethyl-3-Chlorophenyl)-Anthranilic Acid
   H+ [extracellular space] + N-(2-Hydroxymethyl-3-Chlorophenyl)-Anthranilic Acid [extracellular space] -> H+ [cytosol] + N-(2-Hydroxymethyl-3-Chlorophenyl)-Anthranilic Acid [cytosol]

418. Glucuronate transport in via proton symport N-(2-Hydroxymethyl-3-Chloro-4-Hydroxyphenyl)-Anthranilic Acid
   H+ [extracellular space] + N-(2-Hydroxymethyl-3-Chloro-4-Hydroxyphenyl)-Anthranilic Acid [extracellular space] -> H+ [cytosol] + N-(2-Hydroxymethyl-3-Chloro-4-Hydroxyphenyl)-Anthranilic Acid [cytosol]

419. Glucuronate transport in via proton symport N-(2-Formyl-3-Chlorophenyl) Anthranilic Acid
   H+ [extracellular space] + N-(2-Formyl-3-Chlorophenyl) Anthranilic Acid [extracellular space] -> H+ [cytosol] + N-(2-Formyl-3-Chlorophenyl) Anthranilic Acid [cytosol]

420. Glucuronate transport in via proton symport Tolfenamic Acid M4A
   H+ [extracellular space] + Tolfenamic Acid M4A [extracellular space] -> H+ [cytosol] + Tolfenamic Acid M4A [cytosol]

421. Glucuronate transport in via proton symport N-(2-Methyl-3- Chloro-4-Hydroxyphenyl)-Anthranilic Acid
   H+ [extracellular space] + N-(2-Methyl-3- Chloro-4-Hydroxyphenyl)-Anthranilic Acid [extracellular space] -> H+ [cytosol] + N-(2-Methyl-3- Chloro-4-Hydroxyphenyl)-Anthranilic Acid [cytosol]

422. Glucuronate transport in via proton symport Tolfenamic Acid M5A
   H+ [extracellular space] + Tolfenamic Acid M5A [extracellular space] -> H+ [cytosol] + Tolfenamic Acid M5A [cytosol]

423. Glucuronate transport in via proton symport Tolfenamic Acid M5B
   H+ [extracellular space] + Tolfenamic Acid M5B [extracellular space] -> H+ [cytosol] + Tolfenamic Acid M5B [cytosol]

424. Glucuronate transport in via proton symport N-(2-Carboxy-3-Chlorophenyl)-Anthranilic Acid
   H+ [extracellular space] + N-(2-Carboxy-3-Chlorophenyl)-Anthranilic Acid [extracellular space] -> H+ [cytosol] + N-(2-Carboxy-3-Chlorophenyl)-Anthranilic Acid [cytosol]

425. Glucuronate transport in via proton symport N-(2-Methyl-3-Chloro-4-Metoxyphenyl)-Anthranilic Acid
   H+ [extracellular space] + N-(2-Methyl-3-Chloro-4-Metoxyphenyl)-Anthranilic Acid [extracellular space] -> H+ [cytosol] + N-(2-Methyl-3-Chloro-4-Metoxyphenyl)-Anthranilic Acid [cytosol]

426. beta-glucuronidase reaction product export Tolfenamic Acid
   Tolfenamic Acid [cytosol] -> Tolfenamic Acid [extracellular space]

427. Glucuronate transport in via proton symport Telmisartan Glucuronide
   H+ [extracellular space] + Telmisartan Glucuronide [extracellular space] -> H+ [cytosol] + Telmisartan Glucuronide [cytosol]

428. beta-glucuronidase reaction product export Telmisartan
   Telmisartan [cytosol] -> Telmisartan [extracellular space]

429. beta-glucuronidase reaction product export thiomethyl-conjugate-acetaminophen
   thiomethyl-conjugate-acetaminophen [cytosol] -> thiomethyl-conjugate-acetaminophen [extracellular space]

430. Glucuronate transport in via proton symport Tolcapone N-Acetyl Amino Glucuronide
   H+ [extracellular space] + Tolcapone N-Acetyl Amino Glucuronide [extracellular space] -> H+ [cytosol] + Tolcapone N-Acetyl Amino Glucuronide [cytosol]

431. beta-glucuronidase reaction product export Tolcapone N-Acetyl Amino Metabolite
   Tolcapone N-Acetyl Amino Metabolite [cytosol] -> Tolcapone N-Acetyl Amino Metabolite [extracellular space]

432. Glucuronate transport in via proton symport Tolcapone Amine Glucuronide
   H+ [extracellular space] + Tolcapone Amine Glucuronide [extracellular space] -> H+ [cytosol] + Tolcapone Amine Glucuronide [cytosol]

433. beta-glucuronidase reaction product export Tolcapone Amine Derivative
   Tolcapone Amine Derivative [cytosol] -> Tolcapone Amine Derivative [extracellular space]

434. Glucuronate transport in via proton symport Tolcapone 3-Beta-D-Glucuronide
   H+ [extracellular space] + Tolcapone 3-Beta-D-Glucuronide [extracellular space] -> H+ [cytosol] + Tolcapone 3-Beta-D-Glucuronide [cytosol]

435. beta-glucuronidase reaction product export Tolcapone?è
   Tolcapone [cytosol] -> Tolcapone [extracellular space]

436. beta-glucuronidase reaction product export Tempol Hydroxylamine
   Tempol Hydroxylamine [cytosol] -> Tempol Hydroxylamine [extracellular space]

437. Glucuronate transport in via proton symport Tempol 1-O-Glucuronide And 4-O-Glucoside
   H+ [extracellular space] + Tempol 1-O-Glucuronide And 4-O-Glucoside [extracellular space] -> H+ [cytosol] + Tempol 1-O-Glucuronide And 4-O-Glucoside [cytosol]

438. Glucuronate transport in via proton symport Tempol 4-O-Glucuronide
   H+ [extracellular space] + Tempol 4-O-Glucuronide [extracellular space] -> H+ [cytosol] + Tempol 4-O-Glucuronide [cytosol]

439. beta-glucuronidase reaction product export Tempol 4-O-Glucoside
   Tempol 4-O-Glucoside [cytosol] -> Tempol 4-O-Glucoside [extracellular space]

440. trehalose transport via PEP:Pyr PTS, EC 2.7.1.69
   Phosphoenolpyruvate [cytosol] + Trehalose [extracellular space] -> Pyruvate [cytosol] + alpha,alpha-Trehalose 6-phosphate [cytosol]
   Genes: unknown gene and SAG0375_RS116810 and SAG0375_RS112045 and SAG0375_RS116810

441. L-tryptophan reversible transport via proton symport
   H+ [extracellular space] + L-tryptophan [extracellular space] <-> H+ [cytosol] + L-tryptophan [cytosol]

442. Glucuronate transport in via proton symport thiomethyl-sulphoxide-acetaminophen-glucuronide
   H+ [extracellular space] + thiomethyl-sulphoxide-acetaminophen-glucuronide [extracellular space] -> H+ [cytosol] + thiomethyl-sulphoxide-acetaminophen-glucuronide [cytosol]

443. L-tyrosine reversible transport via proton symport
   H+ [extracellular space] + L-tyrosine [extracellular space] <-> H+ [cytosol] + L-tyrosine [cytosol]

444. uracil transport in via proton symport
   H+ [extracellular space] + uracil [extracellular space] -> H+ [cytosol] + uracil [cytosol]
   Genes: SAG0375_RS120380

445. L-valine transport via ABC system
   ATP [cytosol] + H2O [cytosol] + L-valine [extracellular space] -> ADP [cytosol] + H+ [cytosol] + phosphate [cytosol] + L-valine [cytosol]
   Genes: 1154966.3.1556_24.peg or 1154966.3.1557_25.peg or 1154966.3.1558_26.peg or 1154966.3.1559_23.peg or 1154966.3.1560_22.peg

446. L-Valine Transport via Diffusion (Extracellular to Cytosol)
   L-valine [extracellular space] <-> L-valine [cytosol]
   Genes: 1154966.3.530_29.peg

447. L valine transport in via proton symport
   H+ [extracellular space] + L-valine [extracellular space] -> H+ [cytosol] + L-valine [cytosol]
   Genes: SAG0375_RS114040 or SAG0375_RS121750

448. L-Valine Transport in via Sodium Symport
   Sodium [extracellular space] + L-valine [extracellular space] -> Sodium [cytosol] + L-valine [cytosol]
   Genes: 1154966.3.1611_27.peg

449. xanthine transport in via proton symport
   H+ [extracellular space] + Xanthine [extracellular space] -> H+ [cytosol] + Xanthine [cytosol]
   Genes: 1154966.3.154.peg

450. Major Facilitator(MFS) TCDB:2.A.1.14.6
   Chloride [extracellular space] <-> Chloride [cytosol]
   Genes: SAG0375_RS115555 or SAG0375_RS120205

451. 7-Aminoclonazepam transport, reversible, hypothetical reaction
   7-Aminoclonazepam [extracellular space] <-> 7-Aminoclonazepam [cytosol]

452. 7-Amino Nitrozepam transport, reversible, hypothetical reaction
   7-Amino Nitrozepam [extracellular space] <-> 7-Amino Nitrozepam [cytosol]

453. Clonazepam transport, reversible, hypothetical reaction
   Clonazepam [extracellular space] <-> Clonazepam [cytosol]

454. Transport of 1,4-Dihydroxy-2-naphthoate, hypothetical reaction
   1,4-Dihydroxy-2-naphthoate [extracellular space] <-> 1,4-Dihydroxy-2-naphthoate [cytosol]

455. Nitrosochloramphenicol transport, reversible, hypothetical reaction
   Nitrosochloramphenicol [extracellular space] <-> Nitrosochloramphenicol [cytosol]

456. Nitrazepam transport, reversible, hypothetical reaction
   Nitrazepam, Benzalin, Neozepam [extracellular space] <-> Nitrazepam, Benzalin, Neozepam [cytosol]

457. beta-glucuronidase reaction product export Chloramphenicol
   Chloramphenicol [cytosol] -> Chloramphenicol [extracellular space]

458. Chloramphenicol transport, reversible, hypothetical reaction
   Chloramphenicol [extracellular space] <-> Chloramphenicol [cytosol]

459. Copper transport via ABC system, EC 3.6.3.4
   ATP [cytosol] + Cu2+ [extracellular space] + H2O [cytosol] -> ADP [cytosol] + Cu2+ [cytosol] + H+ [cytosol] + phosphate [cytosol]
   Genes: SAG0375_RS121805 or SAG0375_RS114430 or WP_001245437.1 or SAG0375_RS121830 or SAG0375_RS121840

460. Copper export via ATPase, EC 3.6.3, 3.6.3.4
   ATP [cytosol] + Cu2+ [cytosol] + H2O [cytosol] -> ADP [cytosol] + Cu2+ [extracellular space] + H+ [cytosol] + phosphate [cytosol]
   Genes: SAG0375_RS121805 or SAG0375_RS121830 or WP_001245437.1 or SAG0375_RS114430 or SAG0375_RS121840

461. Glucuronate transport in via proton symport Hesperetin 3-O-Glucuronide (Aglycone Of Hesperidin)
   H+ [extracellular space] + Hesperetin 3-O-Glucuronide (Aglycone Of Hesperidin) [extracellular space] -> H+ [cytosol] + Hesperetin 3-O-Glucuronide (Aglycone Of Hesperidin) [cytosol]

462. beta-glucuronidase reaction product export Hesperetin 3-O-Glucuronide (Aglycone Of Hesperidin)
   Hesperetin 3-O-Glucuronide (Aglycone Of Hesperidin) [cytosol] -> Hesperetin 3-O-Glucuronide (Aglycone Of Hesperidin) [extracellular space]

463. Glucuronate transport in via proton symport Hesperetin 7-O-Glucuronide (Aglycone Of Hesperidin)
   H+ [extracellular space] + Hesperetin 7-O-Glucuronide (Aglycone Of Hesperidin) [extracellular space] -> H+ [cytosol] + Hesperetin 7-O-Glucuronide (Aglycone Of Hesperidin) [cytosol]

464. beta-glucuronidase reaction product export Hesperetin 7-O-Glucuronide (Aglycone Of Hesperidin)
   Hesperetin 7-O-Glucuronide (Aglycone Of Hesperidin) [cytosol] -> Hesperetin 7-O-Glucuronide (Aglycone Of Hesperidin) [extracellular space]

465. magnesium transport via ABC system, EC 3.6.3.2
   ATP [cytosol] + H2O [cytosol] + magnesium [extracellular space] -> ADP [cytosol] + H+ [cytosol] + magnesium [cytosol] + phosphate [cytosol]

466. magnesium transport in/out via permease (no H+)
   magnesium [cytosol] <-> magnesium [extracellular space]
   Genes: (QOR44_RS04195 or WP_000812121.1) or (SAG0375_RS112300 or SAG0375_RS115105 or SAG0375_RS119875)

467. D-ribose transport out via ABC system
   ATP [cytosol] + H2O [cytosol] + D-ribose [cytosol] -> ADP [cytosol] + H+ [cytosol] + phosphate [cytosol] + D-ribose [extracellular space]
   Genes: SAG0375_RS113320 and SAG0375_RS113315 and SAG0375_RS113325 and SAG0375_RS113330

468. D-ribose transport via ABC system, EC 3.6.3.17
   ATP [cytosol] + H2O [cytosol] + D-ribose [extracellular space] -> ADP [cytosol] + H+ [cytosol] + phosphate [cytosol] + D-ribose [cytosol]
   Genes: SAG0375_RS113330 and SAG0375_RS113320 and SAG0375_RS113325 and SAG0375_RS113315

469. Glucuronate transport in via proton symport N-(2-Methyl-3-Chloro-5-Hydroxyphenyl)-Anthranilic Acid
   H+ [extracellular space] + N-(2-Methyl-3-Chloro-5-Hydroxyphenyl)-Anthranilic Acid [extracellular space] -> H+ [cytosol] + N-(2-Methyl-3-Chloro-5-Hydroxyphenyl)-Anthranilic Acid [cytosol]

470. beta-glucuronidase reaction product export N-(2-Methyl-3-Chloro-5-Hydroxyphenyl)-Anthranilic Acid
   N-(2-Methyl-3-Chloro-5-Hydroxyphenyl)-Anthranilic Acid [cytosol] -> N-(2-Methyl-3-Chloro-5-Hydroxyphenyl)-Anthranilic Acid [extracellular space]